Vitamin A metabolism in Homo sapiens
Subsystem of model (SysBioChalmers/EnzymeConstrained_humanModels), a genome-scale metabolic model of Homo sapiens. It holds 3 reactions and 8 genes.

reaction | equation | compartment | EC | gene rule | PMID
RDH2a: Retinol Dehydrogenase (9-Cis, NADPH) | 9-cis-retinol + NADP+ -> 9-cis-retinal + H+ + NADPH | cytosol | 1.1.1.105 | RDH11 or RDH8 or RDH12 or RDH13 or SDR16C5 or RDH14 | 12226107, 12372410, 12435598, 1503811, 15258582, 15322982
LRAT: Lecithin Retinol Acyltransferase | PC-LD pool + retinol -> 2-lysolecithin pool + Fatty Acid Retinol | cytosol | - | LRAT | 14596594, 1503811, 15474300
RETH: Retinyl Ester Hydrolase | H2O + Fatty Acid Retinol -> H+ + retinol + R Total 2 Position | cytosol | - | PNPLA4 | 1503811, 15955102